Pantothenate and coa biosynthesis in Saccharomyces cerevisiae S288C
Subsystem of Model Exported from COBRA Toolbox (hongzhonglu/yeast_GEM_multi_omics_analysis), a genome-scale metabolic model of Saccharomyces cerevisiae S288C. It holds 9 reactions and 10 genes.

reaction | equation | compartment | EC | gene rule | PMID
2-dehydropantoate 2-reductase | 2-dehydropantoate + H+ + NADPH => (R)-pantoate + NADP(+) | cytoplasm | - | PAN5 | -
pantothenate synthase | (R)-pantoate + ATP + beta-alanine => (R)-pantothenate + AMP + diphosphate + H+ | cytoplasm | - | PAN6 | -
pantothenate kinase | (R)-pantothenate + ATP => (R)-4'-phosphopantothenic acid + ADP + H+ | cytoplasm | - | CAB1 | -
phosphopantothenate-cysteine ligase | (R)-4'-phosphopantothenic acid + CTP + L-cysteine => CMP + diphosphate + H+ + N-[(R)-4-phosphonopantothenoyl]-L-cysteine | cytoplasm | - | CAB2 | -
phosphopantothenoylcysteine decarboxylase | H+ + N-[(R)-4-phosphonopantothenoyl]-L-cysteine => carbon dioxide + pantetheine 4'-phosphate | cytoplasm | - | CAB3 and SIS2 and VHS3 | -
pantetheine-phosphate adenylyltransferase | ATP + H+ + pantetheine 4'-phosphate => 3'-dephospho-CoA + diphosphate | cytoplasm | - | CAB4 | -
dephospho-CoA kinase | 3'-dephospho-CoA + ATP => ADP + coenzyme A + H+ | cytoplasm | - | CAB5 | -
3-methyl-2-oxobutanoate hydroxymethyltransferase | 3-methyl-2-oxobutanoate + 5,10-methylenetetrahydrofolate + H2O => 2-dehydropantoate + THF | cytoplasm | - | ECM31 | -
panthetheine-phosphate adenylyltransferase | ATP + H+ + pantetheine 4'-phosphate => 3'-dephospho-CoA + diphosphate | cytoplasm | - | - | -

Genes: PAN5, ECM31, CAB4, CAB1, PAN6, CAB2, CAB3, SIS2, VHS3, CAB5